AGORA2 Streptococcus agalactiae CCUG 29376: Alanine and aspartate metabolism
Organism: Streptococcus agalactiae CCUG 29376
8 reactions and 8 genes.

1. Alanine Racemase (ALAR), EC 5.1.1.1
   L-alanine <=> D-alanine  (cytosol)
   Genes: 1105255.3.1688.peg

2. D-alanine--D-alanine ligase (EC 6.3.2.4) (ALAALA)
   2 D-alanine + ATP => ADP + D-Alanyl-D-alanine + proton + hydrogenphosphate  (cytosol)

3. N-Acetyl-L-Aspartate Amidohydrolase (NACASPAH), EC 3.5.1.15
   N-acetyl-L-aspartate(2-) + Water => Acetate + L-aspartate  (cytosol)
   Genes: SAG0055_RS114050

4. argininosuccinate synthase, reversible (ARGSSr), EC 6.3.4.5
   L-aspartate + ATP + L-citrulline <=> AMP + N(omega)-(L-Arginino)succinate + proton + Diphosphate  (cytosol)
   Genes: 1105255.3.1573_23.peg

5. Argininosuccinate Lyase (ARGSL), EC 4.3.2.1
   N(omega)-(L-Arginino)succinate <=> L-arginine + Fumarate  (cytosol)
   Genes: 1105255.3.1462_25.peg or 1105255.3.1572_26.peg

6. asparagine synthetase (ASNS2), EC 6.3.1.1
   L-aspartate + ATP + Ammonium => AMP + L-asparagine + proton + Diphosphate  (cytosol)
   Genes: 1105255.3.1146.peg

7. L-Asparagine Amidohydrolase / Cyanoamino Acid Metabolism / Nitrogen Metabolism Ec:3.5.1.1 Ec:3.5.1.38 (r0127)
   L-asparagine + Water => L-aspartate + Ammonium  (cytosol)
   Genes: 1105255.3.1683_15.peg

8. Aspartate Transaminase (ASPTA), EC 2.6.1.1
   2-Oxoglutarate + L-aspartate <=> L-glutamate + Oxaloacetate  (cytosol)
   Genes: 1105255.3.1072.peg

Genes: 1105255.3.1688.peg, 1105255.3.1462_25.peg, 1105255.3.1572_26.peg, 1105255.3.1573_23.peg, 1105255.3.1146.peg, 1105255.3.1072.peg, SAG0055_RS114050, 1105255.3.1683_15.peg